Path2Models BMID000000140724: Purine metabolism
Organism: Bacillus amyloliquefaciens subsp. plantarum CAU B946
80 reactions and 64 genes.
The model assigns no subsystems; reactions are grouped by the KEGG pathway of their KEGG reaction, so a group may be only a fragment of its pathway. Arrows are two-way because the pipeline did not curate directions.

1. ATP:pyruvate 2-O-phosphotransferase (MNXR4545_i), EC 2.7.1.40
   pyruvate + ATP <-> H(+) + ADP + phosphoenolpyruvate  (intracellular)
   Genes: BACAU_2640 or BACAU_2097 or BACAU_0823 or BACAU_1707 or BACAU_3262

2. GTP:pyruvate 2-O-phosphotransferase (MNXR59149_i), EC 2.7.1.40
   H(+) + pyruvate + GTP <-> H(+) + GDP(2-) + phosphoenolpyruvate  (intracellular)
   Genes: BACAU_2640 or BACAU_2097

3. 2'-Deoxyguanosine 5'-diphosphate:oxidized-thioredoxin 2'-oxidoreductase (MNXR55888_i), EC 1.17.4.1
   thioredoxin + GDP(2-) <-> thioredoxin disulfide + H2O + dGDP  (intracellular)
   Genes: BACAU_1692 or BACAU_1693

4. ATP:dGMP phosphotransferase (MNXR55214_i), EC 2.7.4.12, 2.7.4.8
   dGDP + ADP <-> ATP + dGMP(2-)  (intracellular)
   Genes: BACAU_1522

5. 2'-Deoxyguanosine 5'-monophosphate phosphohydrolase (MNXR3881_i), EC 3.1.3.2, 3.1.3.31, 3.1.3.5, 3.1.3.6, 3.6.1.11
   H2O + dGMP(2-) <-> 2'-deoxyguanosine + phosphate  (intracellular)
   Genes: BACAU_0905 or BACAU_0015

6. Deoxyguanosine:orthophosphate ribosyltransferase (MNXR4525_i), EC 2.4.2.1, 2.4.2.4
   guanine + 2-deoxy-alpha-D-ribose 1-phosphate(2-) <-> 2'-deoxyguanosine + phosphate  (intracellular)
   Genes: BACAU_1943 or BACAU_2170

7. ATP:deoxyguanosine 5'-phosphotransferase (MNXR1527_i), EC 2.7.1.113, 2.7.1.74
   H(+) + dGMP(2-) + ADP <-> ATP + 2'-deoxyguanosine  (intracellular)
   Genes: BACAU_0016 or BACAU_0015 or BACAU_0905

8. 2'-Deoxyguanosine 5'-triphosphate diphosphohydrolase (MNXR3894_i), EC 3.5.4.25, 3.6.1.-, 3.6.1.19, 3.6.1.23, 3.6.1.55, 3.6.1.56
   H2O + dGTP(3-) <-> H(+) + diphosphate(3-) + dGMP(2-)  (intracellular)
   Genes: BACAU_2559

9. 5-phosphoribosylamine:diphosphate phospho-alpha-D-ribosyltransferase (glutamate-amidating) (MNXR55597_i), EC 2.4.2.14
   H2O + L-glutamine zwitterion + 5-phosphoribosyl diphosphate <-> diphosphate(3-) + 5-phosphonato-D-ribosylaminium(1-) + L-glutamate  (intracellular)
   Genes: BACAU_0661

10. Xanthosine-5'-phosphate:L-glutamine amido-ligase (AMP-forming) (MNXR32727_i), EC 6.3.4.1, 6.3.5.2
   H2O + 5'-xanthylate(2-) + ATP + L-glutamine zwitterion <-> 2 H(+) + diphosphate(3-) + GMP(3-) + AMP + L-glutamate  (intracellular)
   Genes: BACAU_0646

11. 5'-Phosphoribosylformylglycinamide:L-glutamine amido-ligase (ADP-forming) (MNXR55855_i), EC 6.3.5.3
   H2O + ATP + L-glutamine zwitterion + N(2)-formyl-N(1)-(5-phospho-D-ribosyl)glycinamide(2-) <-> H(+) + 2-(Formamido)-N1-(5-prime-phosphoribosyl)acetamidine + ADP + L-glutamate + phosphate  (intracellular)
   Genes: BACAU_0658 or BACAU_0659 or BACAU_0660

12. 2-(Formamido)-N1-(5-phosphoribosyl)acetamidine cyclo-ligase (ADP-forming) (MNXR55853_i), EC 6.3.3.1
   H(+) + ATP + 2-(Formamido)-N1-(5-prime-phosphoribosyl)acetamidine <-> H(+) + 5-amino-1-(5-phosphonato-D-ribosyl)imidazol-3-ium + ADP + phosphate  (intracellular)
   Genes: BACAU_0662

13. 5-amino-1-(5-phospho-D-ribosyl)imidazole:carbon-dioxide ligase (ADP-forming) (MNXR590_i), EC 6.3.4.18
   2 H(+) + 5-carboxylatoamino-1-(5-O-phosphonato-D-ribosyl)imidazole(3-) + ADP + phosphate <-> ATP + 5-amino-1-(5-phosphonato-D-ribosyl)imidazol-3-ium + bicarbonate  (intracellular)
   Genes: BACAU_0655

14. inosine-5'-phosphate:NADP+ oxidoreductase (aminating) (MNXR2787_i), EC 1.6.6.8, 1.7.1.7
   2 H(+) + GMP(3-) + NADPH <-> IMP(2-) + NH4(+) + NADP(+)  (intracellular)
   Genes: BACAU_2946

15. IMP:L-aspartate ligase (GDP-forming) (MNXR54990_i), EC 6.3.4.4
   H(+) + IMP(2-) + L-aspartate(1-) + GTP <-> 2 H(+) + GDP(2-) + N(6)-(1,2-dicarboxylatoethyl)-AMP(4-) + phosphate  (intracellular)
   Genes: BACAU_3751

16. N6-(1,2-dicarboxyethyl)AMP AMP-lyase (fumarate-forming) (MNXR514_i), EC 4.3.2.2
   AMP + fumarate(2-) <-> N(6)-(1,2-dicarboxylatoethyl)-AMP(4-)  (intracellular)
   Genes: BACAU_0656

17. ATP:GMP phosphotransferase (MNXR55568_i), EC 2.7.4.8
   H(+) + GMP(3-) + ATP <-> GDP(2-) + ADP  (intracellular)
   Genes: BACAU_1522

18. polyribonucleotide:phosphate guanylyltransferase (MNXR59154_i), EC 2.7.7.8
   A 3'-phosphopolynucleotide + phosphate <-> GDP(2-) + A 3'-phosphopolynucleotide  (intracellular)
   Genes: BACAU_1624

19. polyribonucleotide:phosphate adenylyltransferase (MNXR59152_i), EC 2.7.7.8
   A 3'-phosphopolynucleotide + phosphate <-> A 3'-phosphopolynucleotide + ADP  (intracellular)
   Genes: BACAU_1624

20. ATP:polynucleotide adenylyltransferase (MNXR59150_i), EC 2.7.7.19, 2.7.7.48, 2.7.7.6
   ATP + A 3'-phosphopolynucleotide <-> diphosphate(3-) + A 3'-phosphopolynucleotide  (intracellular)
   Genes: BACAU_0107 or BACAU_0108 or BACAU_0143 or BACAU_1523 or BACAU_3466

21. GTP:RNA guanylyltransferase (DNA-directed) (MNXR59156_i), EC 2.7.7.48, 2.7.7.6
   A 3'-phosphopolynucleotide + GTP <-> diphosphate(3-) + A 3'-phosphopolynucleotide  (intracellular)
   Genes: BACAU_0107 or BACAU_0108 or BACAU_0143 or BACAU_1523 or BACAU_3466

22. Deoxyadenosine 5'-triphosphate:DNA deoxynucleotidyltransferase (DNA-directed) (MNXR14582_i), EC 2.7.7.7
   diphosphate(3-) + DNA <-> dATP + DNA  (intracellular)
   Genes: BACAU_0002 or BACAU_0020 or BACAU_0032 or BACAU_1613 or BACAU_2398 or BACAU_2630 or BACAU_2645

23. ATP:dADP phosphotransferase (MNXR55765_i), EC 2.7.4.6
   ATP + dADP <-> dATP + ADP  (intracellular)
   Genes: BACAU_2097 or BACAU_2640

24. dATP:pyruvate 2-O-phosphotransferase (MNXR59224_i), EC 2.7.1.40
   pyruvate + dATP <-> H(+) + dADP + phosphoenolpyruvate  (intracellular)
   Genes: BACAU_2640 or BACAU_2097

25. 2'-Deoxyadenosine 5'-diphosphate:oxidized-thioredoxin 2'-oxidoreductase (MNXR55886_i), EC 1.17.4.1
   thioredoxin + ADP <-> thioredoxin disulfide + H2O + dADP  (intracellular)
   Genes: BACAU_1692 or BACAU_1693

26. ATP:dAMP phosphotransferase (MNXR55198_i), EC 2.7.4.11, 2.7.4.3
   dADP + ADP <-> ATP + dAMP  (intracellular)
   Genes: BACAU_0137

27. 2'-Deoxyadenosine 5'-monophosphate phosphohydrolase (MNXR3879_i), EC 3.1.3.5
   H2O + dAMP <-> 2'-deoxyadenosine + phosphate  (intracellular)
   Genes: BACAU_0905 or BACAU_0015

28. ATP:deoxyadenosine 5'-phosphotransferase (MNXR1405_i), EC 2.7.1.74, 2.7.1.76
   H(+) + dAMP + ADP <-> ATP + 2'-deoxyadenosine  (intracellular)
   Genes: BACAU_0015 or BACAU_0905

29. Deoxyadenosine:orthophosphate ribosyltransferase (MNXR4523_i), EC 2.4.2.1, 2.4.2.4
   adenine + 2-deoxy-alpha-D-ribose 1-phosphate(2-) <-> 2'-deoxyadenosine + phosphate  (intracellular)
   Genes: BACAU_1943 or BACAU_2170

30. dGTP:pyruvate 2-O-phosphotransferase (MNXR59293_i), EC 2.7.1.40
   pyruvate + dGTP(3-) <-> H(+) + dGDP + phosphoenolpyruvate  (intracellular)
   Genes: BACAU_2640 or BACAU_2097

31. ATP:dGDP phosphotransferase (MNXR55762_i), EC 2.7.4.6
   H(+) + ATP + dGDP <-> dGTP(3-) + ADP  (intracellular)
   Genes: BACAU_2097 or BACAU_2640

32. Deoxyguanosine 5'-triphosphate:DNA deoxynucleotidyltransferase (DNA-directed) (MNXR14583_i), EC 2.7.7.7
   diphosphate(3-) + DNA <-> dGTP(3-) + DNA  (intracellular)
   Genes: BACAU_0002 or BACAU_0020 or BACAU_0032 or BACAU_1613 or BACAU_2398 or BACAU_2630 or BACAU_2645

33. AMP:diphosphate phospho-D-ribosyltransferase (MNXR54984_i), EC 2.4.2.7, 2.4.2.8
   adenine + 5-phosphoribosyl diphosphate <-> diphosphate(3-) + AMP  (intracellular)
   Genes: BACAU_2487

34. Xanthosine-5'-phosphate:ammonia ligase (AMP-forming) (MNXR2788_i), EC 6.3.4.1, 6.3.5.2
   2 H(+) + diphosphate(3-) + GMP(3-) + AMP <-> NH4(+) + 5'-xanthylate(2-) + ATP  (intracellular)
   Genes: BACAU_0646

35. allantoate amidinohydrolase (decarboxylating) (MNXR56553_i), EC 3.5.3.9
   2 H(+) + H2O + allantoate <-> CO(2) + NH4(+) + (S)-2-ureidoglycine  (intracellular)
   Genes: BACAU_2986

36. Urea amidohydrolase (MNXR5297_i), EC 3.5.1.5
   2 H(+) + urea + H2O <-> CO(2) + 2 NH4(+)  (intracellular)
   Genes: BACAU_3414 or BACAU_3415 or BACAU_3416

37. Adenine aminohydrolase (MNXR473_i), EC 3.5.4.2
   H(+) + adenine + H2O <-> NH4(+) + hypoxanthine  (intracellular)
   Genes: BACAU_0667 or BACAU_1400

38. Deoxyinosine:orthophosphate ribosyltransferase (MNXR4527_i), EC 2.4.2.1, 2.4.2.4
   hypoxanthine + 2-deoxy-alpha-D-ribose 1-phosphate(2-) <-> phosphate + 2'-deoxyinosine  (intracellular)
   Genes: BACAU_1943 or BACAU_2170

39. IMP:diphosphate phospho-D-ribosyltransferase (MNXR55640_i), EC 2.4.2.8
   hypoxanthine + 5-phosphoribosyl diphosphate <-> diphosphate(3-) + IMP(2-)  (intracellular)
   Genes: BACAU_0069

40. Inosine 5'-monophosphate phosphohydrolase (MNXR3873_i), EC 3.1.3.1, 3.1.3.31, 3.1.3.5
   inosine + phosphate <-> IMP(2-) + H2O  (intracellular)
   Genes: BACAU_0905

41. IMP:NAD+ oxidoreductase (MNXR3100_i), EC 1.1.1.205
   H(+) + NADH(2-) + 5'-xanthylate(2-) <-> IMP(2-) + H2O + NAD(+)  (intracellular)
   Genes: BACAU_0009

42. Inosine 5'-triphosphate pyrophosphohydrolase (MNXR3904_i), EC 3.6.1.-, 3.6.1.19, 3.6.1.8
   H2O + ITP(3-) <-> H(+) + diphosphate(3-) + IMP(2-)  (intracellular)
   Genes: BACAU_2559

43. IMP 1,2-hydrolase (decyclizing) (MNXR3099_i), EC 2.1.2.3, 3.5.4.10
   IMP(2-) + H2O <-> 5-formamido-1-(5-phospho-D-ribosyl)imidazole-4-carboxamide(2-)  (intracellular)
   Genes: BACAU_0664

44. 10-Formyltetrahydrofolate:5'-phosphoribosyl-5-amino-4-imidazolecarboxamide formyltransferase (MNXR588_i), EC 2.1.2.3
   10-formyltetrahydrofolate(2-) + 5-amino-1-(5-phospho-D-ribosyl)imidazole-4-carboxamide(2-) <-> 5-formamido-1-(5-phospho-D-ribosyl)imidazole-4-carboxamide(2-) + (6S)-5,6,7,8-tetrahydrofolate  (intracellular)
   Genes: BACAU_0664 or BACAU_0211 or BACAU_0663

45. 5-formaminoimidazole-4-carboxamide-1-beta-D-ribofuranosyl 5'-monophosphate synthetase (MNXR589_i), EC 6.3.4.-
   ATP + 5-amino-1-(5-phospho-D-ribosyl)imidazole-4-carboxamide(2-) + formate <-> 5-formamido-1-(5-phospho-D-ribosyl)imidazole-4-carboxamide(2-) + ADP + phosphate  (intracellular)
   Genes: BACAU_0664

46. 10-Formyltetrahydrofolate:5'-phosphoribosylglycinamide formyltransferase (MNXR2551_i), EC 2.1.2.2
   H(+) + N(2)-formyl-N(1)-(5-phospho-D-ribosyl)glycinamide(2-) + (6S)-5,6,7,8-tetrahydrofolate <-> 10-formyltetrahydrofolate(2-) + N(1)-(5-phospho-D-ribosyl)glycinamide(1-)  (intracellular)
   Genes: BACAU_0211 or BACAU_0663 or BACAU_0664

47. 5-Phospho-D-ribosylamine:glycine ligase (ADP-forming) (MNXR4421_i), EC 6.3.4.13
   H(+) + N(1)-(5-phospho-D-ribosyl)glycinamide(1-) + ADP + phosphate <-> glycine + ATP + 5-phosphonato-D-ribosylaminium(1-)  (intracellular)
   Genes: BACAU_0665

48. 5'-Inosinate phosphoribohydrolase (MNXR56494_i), EC 3.2.2.12
   hypoxanthine + D-ribose 5-phosphate <-> IMP(2-) + H2O  (intracellular)
   Genes: BACAU_0069

49. XMP:pyrophosphate phosphoribosyltransferase (MNXR56050_i), EC 2.4.2.22, 2.4.2.8
   9H-xanthine + 5-phosphoribosyl diphosphate <-> diphosphate(3-) + 5'-xanthylate(2-)  (intracellular)
   Genes: BACAU_0069 or BACAU_2034

50. GMP:diphosphate 5-phospho-alpha-D-ribosyltransferase (MNXR55611_i), EC 2.4.2.22, 2.4.2.7, 2.4.2.8
   guanine + 5-phosphoribosyl diphosphate <-> diphosphate(3-) + GMP(3-)  (intracellular)
   Genes: BACAU_0069 or BACAU_2034 or BACAU_2487

51. Guanosine 5'-monophosphate phosphohydrolase (MNXR3882_i), EC 3.1.3.1, 3.1.3.2, 3.1.3.25, 3.1.3.31, 3.1.3.5, 3.1.3.6, 3.6.1.11
   guanosine + phosphate <-> GMP(3-) + H2O  (intracellular)
   Genes: BACAU_0905

52. GTP diphosphohydrolase (diphosphate-forming) (MNXR3897_i), EC 3.5.4.25, 3.6.1.19, 3.6.1.55, 3.6.1.8, 3.6.1.9
   H2O + GTP <-> H(+) + diphosphate(3-) + GMP(3-)  (intracellular)
   Genes: BACAU_2559

53. ATP:sulfate adenylyltransferase (MNXR4764_i), EC 2.7.7.4
   H(+) + ATP + sulfate <-> diphosphate(3-) + adenosine 5'-phosphosulfate  (intracellular)
   Genes: BACAU_1513

54. ATP:adenylylsulfate 3'-phosphotransferase (MNXR513_i), EC 2.7.1.25
   H(+) + 3'-phosphoadenosine-5'-phosphosulfate + ADP <-> adenosine 5'-phosphosulfate + ATP  (intracellular)
   Genes: BACAU_1514

55. XTP pyrophosphohydrolase (MNXR3896_i), EC 3.6.1.-, 3.6.1.19
   H(+) + diphosphate(3-) + 5'-xanthylate(2-) <-> XTP(3-) + H2O  (intracellular)
   Genes: BACAU_2559

56. 2'-Deoxyinosine-5'-triphosphate pyrophosphohydrolase (MNXR55792_i), EC 3.6.1.-, 3.6.1.19
   dITP + H2O <-> H(+) + diphosphate(3-) + dIMP  (intracellular)
   Genes: BACAU_2559

57. 1-(5'-Phosphoribosyl)-5-amino-4-imidazolecarboxamide:pyrophosphate phosphoribosyltransferase (MNXR54985_i), EC 2.4.2.7
   5-phosphoribosyl diphosphate + 5-amino-4-imidazolecarboxyamide <-> diphosphate(3-) + 5-amino-1-(5-phospho-D-ribosyl)imidazole-4-carboxamide(2-)  (intracellular)
   Genes: BACAU_2487

58. 1-(5'-Phosphoribosyl)-5-amino-4-(N-succinocarboxamide)-imidazole AMP-lyase (MNXR515_i), EC 4.3.2.2
   (2S)-2-[5-amino-1-(5-O-phosphonato-beta-D-ribosyl)imidazole-4-carboxamido]succinate <-> 5-amino-1-(5-phospho-D-ribosyl)imidazole-4-carboxamide(2-) + fumarate(2-)  (intracellular)
   Genes: BACAU_0656

59. Xanthosine 5'-phosphate phosphohydrolase (MNXR3872_i), EC 3.1.3.5
   H2O + 5'-xanthylate(2-) <-> xanthosine + phosphate  (intracellular)
   Genes: BACAU_0905

60. Xanthosine:orthophosphate ribosyltransferase (MNXR4528_i), EC 2.4.2.-, 2.4.2.1
   9H-xanthine + alpha-D-ribose 1-phosphate(2-) <-> xanthosine + phosphate  (intracellular)
   Genes: BACAU_1943 or BACAU_2170

61. inosine:phosphate alpha-D-ribosyltransferase (MNXR4526_i), EC 2.4.2.1, 2.4.2.15, 2.4.2.44
   hypoxanthine + alpha-D-ribose 1-phosphate(2-) <-> inosine + phosphate  (intracellular)
   Genes: BACAU_1943 or BACAU_2170

62. ATP:GDP phosphotransferase (MNXR55757_i), EC 2.7.4.6, 2.7.4.8
   H(+) + GTP + ADP <-> ATP + GDP(2-)  (intracellular)
   Genes: BACAU_2097 or BACAU_2640

63. ATP:D-ribose-5-phosphate diphosphotransferase (MNXR55861_i), EC 2.7.6.1
   H(+) + AMP + 5-phosphoribosyl diphosphate <-> ATP + D-ribose 5-phosphate  (intracellular)
   Genes: BACAU_0052

64. D-Ribose 1,5-phosphomutase (MNXR55844_i), EC 5.4.2.2, 5.4.2.7
   alpha-D-ribose 1-phosphate(2-) <-> D-ribose 5-phosphate  (intracellular)
   Genes: BACAU_2171 or BACAU_0917

65. ADP-ribose ribophosphohydrolase (MNXR54983_i), EC 3.6.1.-, 3.6.1.13, 3.6.1.21, 3.6.1.53
   H2O + ADP-D-ribose <-> 2 H(+) + AMP + D-ribose 5-phosphate  (intracellular)
   Genes: BACAU_2184

66. 1-(5-Phosphoribosyl)-5-amino-4-carboxyimidazole:L-aspartate ligase (ADP-forming) (MNXR4425_i), EC 6.3.2.6
   H(+) + (2S)-2-[5-amino-1-(5-O-phosphonato-beta-D-ribosyl)imidazole-4-carboxamido]succinate + ADP + phosphate <-> ATP + L-aspartate(1-) + 5-amino-1-(5-phosphonato-D-ribosyl)imidazole-4-carboxylate  (intracellular)
   Genes: BACAU_0657

67. 5-carboxyamino-1-(5-phospho-D-ribosyl)imidazole carboxymutase (MNXR591_i), EC 5.4.99.18
   5-amino-1-(5-phosphonato-D-ribosyl)imidazole-4-carboxylate <-> 5-carboxylatoamino-1-(5-O-phosphonato-D-ribosyl)imidazole(3-)  (intracellular)
   Genes: BACAU_0654

68. ATP:ADP phosphatransferase (MNXR883_i), EC 2.4.2.12, 2.7.4.6, 3.6.4.10
   ATP + ADP <-> ATP + ADP  (intracellular)
   Genes: BACAU_2097 or BACAU_2640

69. ATP:AMP phosphotransferase (MNXR479_i), EC 2.7.4.3
   AMP + ATP <-> 2 ADP  (intracellular)
   Genes: BACAU_0137

70. ATP:IDP phosphotransferase (MNXR55766_i), EC 2.7.4.6
   H(+) + ATP + IDP <-> ITP(3-) + ADP  (intracellular)
   Genes: BACAU_2097

71. Allantoin amidohydrolase (MNXR55024_i), EC 3.5.2.5
   H2O + Allantoin <-> H(+) + allantoate  (intracellular)
   Genes: BACAU_2979

72. ATP:GTP 3'-diphosphotransferase (MNXR55610_i), EC 2.7.6.5
   H(+) + AMP + guanosine 3'-diphosphate 5'-triphosphate <-> ATP + GTP  (intracellular)
   Genes: BACAU_1122 or BACAU_2486

73. 2',3'-Cyclic GMP 3'-nucleotidohydrolase (MNXR37_i), EC 3.1.4.16
   H2O + 2',3'-cyclic GMP <-> H(+) + 3'-GMP  (intracellular)
   Genes: BACAU_0775

74. 2',3'-Cyclic AMP 3'-nucleotidohydrolase (MNXR36_i), EC 3.1.4.16
   H2O + 2',3'-cyclic AMP <-> H(+) + 3'-AMP  (intracellular)
   Genes: BACAU_0775

75. ATP:dIDP phosphotransferase (MNXR55758_i), EC 2.7.4.6
   dIDP + ATP <-> dITP + ADP  (intracellular)
   Genes: BACAU_2097

76. ATP:adenosine 5'-phosphotransferase (MNXR486_i), EC 2.7.1.20, 2.7.1.74
   H(+) + AMP + ADP <-> adenosine + ATP  (intracellular)
   Genes: BACAU_0015 or BACAU_0905

77. Adenosine 5'-monophosphate phosphohydrolase (MNXR3880_i), EC 3.1.3.1, 3.1.3.2, 3.1.3.31, 3.1.3.5, 3.1.3.6, 3.6.1.11, 3.6.1.5, 3.6.1.9
   adenosine + phosphate <-> AMP + H2O  (intracellular)
   Genes: BACAU_0905 or BACAU_0015

78. Adenosine:phosphate alpha-D-ribosyltransferase (MNXR4522_i), EC 2.4.2.1, 2.4.2.28
   adenosine + phosphate <-> adenine + alpha-D-ribose 1-phosphate(2-)  (intracellular)
   Genes: BACAU_1943 or BACAU_2170

79. Adenosine ribohydrolase (MNXR56080_i), EC 3.2.2.1, 3.2.2.7, 3.2.2.8
   H2O + adenosine <-> adenine + beta-D-ribose  (intracellular)
   Genes: BACAU_1943 or BACAU_2170

80. guanosine:phosphate alpha-D-ribosyltransferase (MNXR4524_i), EC 2.4.2.1, 2.4.2.15
   guanine + alpha-D-ribose 1-phosphate(2-) <-> guanosine + phosphate  (intracellular)
   Genes: BACAU_1943 or BACAU_2170

Genes: BACAU_2640, BACAU_2097, BACAU_0823, BACAU_1707, BACAU_3262, BACAU_0052, BACAU_2171, BACAU_0917, BACAU_1692, BACAU_1693, BACAU_2986, BACAU_0661, BACAU_0665, BACAU_0211, BACAU_0663, BACAU_0664, BACAU_0662, BACAU_0656, BACAU_0657, BACAU_1624, BACAU_0107, BACAU_0108, BACAU_0143, BACAU_1523, BACAU_3466, BACAU_0002, BACAU_0020, BACAU_0032, BACAU_1613, BACAU_2398, BACAU_2630, BACAU_2645, BACAU_0137, BACAU_3751, BACAU_0905, BACAU_0015, BACAU_2487, BACAU_1943, BACAU_2170, BACAU_0667, BACAU_1400, BACAU_2946, BACAU_0009, BACAU_0646, BACAU_0069, BACAU_2034, BACAU_1522, BACAU_2979, BACAU_3414, BACAU_3415, BACAU_3416, BACAU_1122, BACAU_2486, BACAU_1513, BACAU_1514, BACAU_0658, BACAU_0659, BACAU_0660, BACAU_2559, BACAU_0775, BACAU_0016, BACAU_2184, BACAU_0655, BACAU_0654